A KEGG organism pathway
Organism: Micrococcus porci (Prokaryotes > Bacteria > Actinomycetota > Micrococcus) (part 1 of 2)
The steps and any description are KEGG's general ones. This genome's genes are matched to them by orthology.

Reaction sequence 1 (genes listed for only part of it):
(1) Oxaloacetate + Propanoyl-CoA <=> 2-Methylcitrate. 2-Methylcitrate + CoA <=> Propanoyl-CoA + Oxaloacetate + H2O (R00931, EC 2.3.3.5). Catalysed by 2-methylcitrate synthase: KW076_06995.
(2) 2-Methylcitrate <=> 2-Methyl-trans-aconitate. Reaction R11263. No gene is listed for this step.
(3) 2-Methyl-trans-aconitate <=> (Z)-But-2-ene-1,2,3-tricarboxylate. Reaction R11264. No gene is listed for this step.
  Alternative to steps 2-3: 2-Methylcitrate <=> (Z)-But-2-ene-1,2,3-tricarboxylate. 2-Methylcitrate <=> (Z)-But-2-ene-1,2,3-tricarboxylate + H2O (R04424, EC 4.2.1.79). Catalysed by 2-methylcitrate dehydratase: KW076_07005.
(4) (Z)-But-2-ene-1,2,3-tricarboxylate <=> (2S,3R)-3-Hydroxybutane-1,2,3-tricarboxylate. (2S,3R)-3-Hydroxybutane-1,2,3-tricarboxylate <=> (Z)-But-2-ene-1,2,3-tricarboxylate + H2O (R04425, EC 4.2.1.99). Catalysed by aconitate hydratase A / 2-methylisocitrate dehydratase: acnA (KW076_07510).
(5) (2S,3R)-3-Hydroxybutane-1,2,3-tricarboxylate <=> Succinate. (2S,3R)-3-Hydroxybutane-1,2,3-tricarboxylate <=> Pyruvate + Succinate (R00409, EC 4.1.3.30). Catalysed by isocitrate/methylisocitrate lyase: aceA (KW076_04135); methylisocitrate lyase: prpB (KW076_07000).
(6) Succinate <=> Fumarate. Quinone + Succinate <=> Hydroquinone + Fumarate (R02164, EC 1.3.5.1). Catalysed by succinate dehydrogenase flavoprotein subunit: sdhA (KW076_11990); succinate dehydrogenase iron-sulfur subunit: KW076_11995; succinate dehydrogenase cytochrome b subunit: sdhC (KW076_11980); succinate dehydrogenase membrane anchor subunit: KW076_11985.
(7) Fumarate <=> (S)-Malate. (S)-Malate <=> Fumarate + H2O (R01082, EC 4.2.1.2). Catalysed by fumarate hydratase, class II: KW076_11820.
(8) (S)-Malate <=> Oxaloacetate. (S)-Malate + NAD+ <=> Oxaloacetate + NADH + H+ (R00342, EC 1.1.1.37). Catalysed by malate dehydrogenase: KW076_01495. Alternatively: (S)-Malate + Quinone <=> Oxaloacetate + Hydroquinone (R00361, EC 1.1.5.4). Catalysed by malate dehydrogenase (quinone): KW076_10055.

Reaction sequence 2:
(1) D-Fructose 6-phosphate + D-Glyceraldehyde 3-phosphate <=> D-Erythrose 4-phosphate + D-Xylulose 5-phosphate (R01067, EC 2.2.1.1). Catalysed by transketolase: tkt (KW076_08315).
(2) D-Erythrose 4-phosphate + D-Fructose 6-phosphate <=> Sedoheptulose 7-phosphate + D-Glyceraldehyde 3-phosphate. Sedoheptulose 7-phosphate + D-Glyceraldehyde 3-phosphate <=> D-Erythrose 4-phosphate + D-Fructose 6-phosphate (R08575, EC 2.2.1.2). Catalysed by transaldolase: tal (KW076_08320).
(3) Sedoheptulose 7-phosphate + D-Glyceraldehyde 3-phosphate <=> D-Ribose 5-phosphate + D-Xylulose 5-phosphate (R01641, EC 2.2.1.1). Catalysed by transketolase: tkt.
(4) D-Xylulose 5-phosphate <=> D-Ribulose 5-phosphate. D-Ribulose 5-phosphate <=> D-Xylulose 5-phosphate (R01529, EC 5.1.3.1). Catalysed by ribulose-phosphate 3-epimerase: rpe (KW076_08620).
(5) D-Ribulose 5-phosphate <=> D-Ribose 5-phosphate. D-Ribose 5-phosphate <=> D-Ribulose 5-phosphate (R01056, EC 5.3.1.6). Catalysed by ribose 5-phosphate isomerase B: KW076_09370.

Reaction sequence 3:
(1) Acetyl-CoA <=> Acetyl phosphate. Acetyl-CoA + Orthophosphate <=> CoA + Acetyl phosphate (R00230, EC 2.3.1.8). Catalysed by phosphate acetyltransferase: pta (KW076_01000).
(2) Acetyl phosphate <=> Acetate. ATP + Acetate <=> ADP + Acetyl phosphate (R00315, EC 2.7.2.1). Catalysed by acetate kinase: KW076_01005.

Reaction sequence 4 (genes listed for only part of it):
(1) CO2 + D-Ribulose 1,5-bisphosphate <=> 3-Phospho-D-glycerate. Reaction R00024. No gene is listed for this step.
(2) 3-Phospho-D-glycerate <=> 3-Phospho-D-glyceroyl phosphate. ATP + 3-Phospho-D-glycerate <=> ADP + 3-Phospho-D-glyceroyl phosphate (R01512, EC 2.7.2.3). Catalysed by phosphoglycerate kinase: KW076_08350.
(3) 3-Phospho-D-glyceroyl phosphate <=> D-Glyceraldehyde 3-phosphate. D-Glyceraldehyde 3-phosphate + Orthophosphate + NAD+ <=> 3-Phospho-D-glyceroyl phosphate + NADH + H+ (R01061, EC 1.2.1.12, 1.2.1.59). Catalysed by glyceraldehyde 3-phosphate dehydrogenase (phosphorylating): gap (KW076_08355), KW076_09520; glyceraldehyde-3-phosphate dehydrogenase (NAD(P)+) (phosphorylating): KW076_11020. Alternatively: D-Glyceraldehyde 3-phosphate + Orthophosphate + NADP+ <=> 3-Phospho-D-glyceroyl phosphate + NADPH + H+ (R01063, EC 1.2.1.59). Catalysed by glyceraldehyde-3-phosphate dehydrogenase (NAD(P)+) (phosphorylating): KW076_11020.
(4) D-Glyceraldehyde 3-phosphate <=> Glycerone phosphate (R01015, EC 5.3.1.1). Catalysed by triosephosphate isomerase (TIM): tpiA (KW076_08345).
(5) D-Glyceraldehyde 3-phosphate + Glycerone phosphate <=> D-Fructose 1,6-bisphosphate. D-Fructose 1,6-bisphosphate <=> Glycerone phosphate + D-Glyceraldehyde 3-phosphate (R01068, EC 4.1.2.13). Catalysed by fructose-bisphosphate aldolase, class II: fbaA (KW076_00875).
(6) D-Fructose 1,6-bisphosphate <=> D-Fructose 6-phosphate. D-Fructose 1,6-bisphosphate + H2O <=> D-Fructose 6-phosphate + Orthophosphate (R00762, EC 3.1.3.11). Catalysed by fructose-1,6-bisphosphatase II: glpX (KW076_11805).
(7) D-Fructose 6-phosphate + D-Glyceraldehyde 3-phosphate <=> D-Erythrose 4-phosphate + D-Xylulose 5-phosphate. Reaction R01067 (tkt), as in step 1 of reaction sequence 2.
(8) D-Erythrose 4-phosphate + Glycerone phosphate <=> Sedoheptulose 1,7-bisphosphate. Sedoheptulose 1,7-bisphosphate <=> Glycerone phosphate + D-Erythrose 4-phosphate (R01829, EC 4.1.2.13). Catalysed by fructose-bisphosphate aldolase, class II: fbaA.
(9) From the product of step 7: D-Erythrose 4-phosphate + D-Fructose 6-phosphate <=> Sedoheptulose 7-phosphate + D-Glyceraldehyde 3-phosphate. Reaction R08575 (tal), as in step 2 of reaction sequence 2.
(10) From the product of step 8: Sedoheptulose 1,7-bisphosphate <=> Sedoheptulose 7-phosphate. Reaction R01845. No gene is listed for this step.
(11) Sedoheptulose 7-phosphate + D-Glyceraldehyde 3-phosphate <=> D-Ribose 5-phosphate + D-Xylulose 5-phosphate. Reaction R01641 (tkt), as in step 3 of reaction sequence 2.
(12) D-Ribose 5-phosphate <=> D-Ribulose 5-phosphate. Reaction R01056 (KW076_09370), as in step 5 of reaction sequence 2.
(13) From the product of step 11: D-Xylulose 5-phosphate <=> D-Ribulose 5-phosphate. Reaction R01529 (rpe), as in step 4 of reaction sequence 2.
(14) D-Ribulose 5-phosphate <=> D-Ribulose 1,5-bisphosphate. Reaction R01523. No gene is listed for this step.

Reaction sequence 5 (genes listed for only part of it):
(1) beta-D-Glucose 6-phosphate <=> D-Glucono-1,5-lactone 6-phosphate. beta-D-Glucose 6-phosphate + NADP+ <=> D-Glucono-1,5-lactone 6-phosphate + NADPH + H+ (R02736, EC 1.1.1.363, 1.1.1.49). Catalysed by glucose-6-phosphate 1-dehydrogenase: KW076_05080, zwf (KW076_08330). Alternatively: beta-D-Glucose 6-phosphate + NAD+ <=> D-Glucono-1,5-lactone 6-phosphate + NADH + H+ (R10907, EC 1.1.1.363). Catalysed by glucose-6-phosphate 1-dehydrogenase: KW076_05080, zwf.
(2) D-Glucono-1,5-lactone 6-phosphate <=> 6-Phospho-D-gluconate. Reaction R02035. No gene is listed for this step.
(3) 6-Phospho-D-gluconate <=> D-Ribulose 5-phosphate. 6-Phospho-D-gluconate + NADP+ <=> D-Ribulose 5-phosphate + CO2 + NADPH + H+ (R01528, EC 1.1.1.44). Catalysed by 6-phosphogluconate dehydrogenase: gndA (KW076_09570). Alternatively: 6-Phospho-D-gluconate + NAD+ <=> D-Ribulose 5-phosphate + CO2 + NADH + H+ (R10221, EC 1.1.1.343). Catalysed by 6-phosphogluconate dehydrogenase: gndA.
(4) D-Ribulose 5-phosphate <=> D-Xylulose 5-phosphate. Reaction R01529 (rpe), as in step 4 of reaction sequence 2.
(5) From the product of step 3: D-Ribulose 5-phosphate <=> D-Ribose 5-phosphate. Reaction R01056 (KW076_09370), as in step 5 of reaction sequence 2.
(6) D-Ribose 5-phosphate + D-Xylulose 5-phosphate <=> Sedoheptulose 7-phosphate + D-Glyceraldehyde 3-phosphate. Reaction R01641 (tkt), as in step 3 of reaction sequence 2.
(7) Sedoheptulose 7-phosphate + D-Glyceraldehyde 3-phosphate <=> D-Erythrose 4-phosphate + D-Fructose 6-phosphate. Reaction R08575 (tal), as in step 2 of reaction sequence 2.
(8) D-Erythrose 4-phosphate + D-Xylulose 5-phosphate <=> D-Fructose 6-phosphate + D-Glyceraldehyde 3-phosphate. Reaction R01067 (tkt), as in step 1 of reaction sequence 2.
(9) D-Fructose 6-phosphate <=> alpha-D-Glucose 6-phosphate. alpha-D-Glucose 6-phosphate <=> D-Fructose 6-phosphate (R13199, EC 5.3.1.9). Catalysed by glucose-6-phosphate isomerase: KW076_08325.
(10) alpha-D-Glucose 6-phosphate <=> beta-D-Glucose 6-phosphate (R02739, EC 5.3.1.9). Catalysed by glucose-6-phosphate isomerase: KW076_08325.

Reaction sequence 6:
(1) Phenylacetic acid <=> Phenylacetyl-CoA. ATP + Phenylacetic acid + CoA <=> AMP + Diphosphate + Phenylacetyl-CoA (R02539, EC 6.2.1.30). Catalysed by phenylacetate-CoA ligase: KW076_03790.
(2) Phenylacetyl-CoA <=> 2-(1,2-Epoxy-1,2-dihydrophenyl)acetyl-CoA. Phenylacetyl-CoA + Oxygen + NADPH + H+ <=> 2-(1,2-Epoxy-1,2-dihydrophenyl)acetyl-CoA + H2O + NADP+ (R09838, EC 1.14.13.149). Catalysed by ring-1,2-phenylacetyl-CoA epoxidase subunit PaaA: paaA (KW076_03880); ring-1,2-phenylacetyl-CoA epoxidase subunit PaaB: paaB (KW076_03875); ring-1,2-phenylacetyl-CoA epoxidase subunit PaaC: paaC (KW076_03870); ring-1,2-phenylacetyl-CoA epoxidase subunit PaaD: paaJ (KW076_03865); ring-1,2-phenylacetyl-CoA epoxidase subunit PaaE: paaK (KW076_03860).
(3) 2-(1,2-Epoxy-1,2-dihydrophenyl)acetyl-CoA <=> 2-Oxepin-2(3H)-ylideneacetyl-CoA (R09837, EC 5.3.3.18). Catalysed by 2-(1,2-epoxy-1,2-dihydrophenyl)acetyl-CoA isomerase: KW076_04270.
(4) 2-Oxepin-2(3H)-ylideneacetyl-CoA <=> 3-Oxo-5,6-dehydrosuberyl-CoA semialdehyde. 2-Oxepin-2(3H)-ylideneacetyl-CoA + H2O <=> 3-Oxo-5,6-dehydrosuberyl-CoA semialdehyde (R09836, EC 3.3.2.12). Catalysed by oxepin-CoA hydrolase / 3-oxo-5,6-dehydrosuberyl-CoA semialdehyde dehydrogenase: paaZ (KW076_03810).
(5) 3-Oxo-5,6-dehydrosuberyl-CoA semialdehyde <=> 3-Oxo-5,6-dehydrosuberyl-CoA. 3-Oxo-5,6-dehydrosuberyl-CoA semialdehyde + NADP+ + H2O <=> 3-Oxo-5,6-dehydrosuberyl-CoA + NADPH + H+ (R09820, EC 1.2.1.91). Catalysed by oxepin-CoA hydrolase / 3-oxo-5,6-dehydrosuberyl-CoA semialdehyde dehydrogenase: paaZ.
(6) 3-Oxo-5,6-dehydrosuberyl-CoA <=> 5-Carboxy-2-pentenoyl-CoA. 3-Oxo-5,6-dehydrosuberyl-CoA + CoA <=> 5-Carboxy-2-pentenoyl-CoA + Acetyl-CoA (R09839, EC 2.3.1.223). Catalysed by 2-(1,2-epoxy-1,2-dihydrophenyl)acetyl-CoA isomerase: KW076_04270.
(7) 5-Carboxy-2-pentenoyl-CoA <=> (3S)-3-Hydroxyadipyl-CoA. 5-Carboxy-2-pentenoyl-CoA + H2O <=> (3S)-3-Hydroxyadipyl-CoA (R06942, EC 4.2.1.17). Catalysed by enoyl-CoA hydratase: KW076_00470; 3-hydroxyacyl-CoA dehydrogenase / enoyl-CoA hydratase / 3-hydroxybutyryl-CoA epimerase: KW076_03685.
(8) (3S)-3-Hydroxyadipyl-CoA <=> 3-Oxoadipyl-CoA. (3S)-3-Hydroxyadipyl-CoA + NAD+ <=> 3-Oxoadipyl-CoA + NADH + H+ (R06941, EC 1.1.1.157, 1.1.1.35). Catalysed by 3-hydroxybutyryl-CoA dehydrogenase: KW076_03835, KW076_10510; 3-hydroxyacyl-CoA dehydrogenase / enoyl-CoA hydratase / 3-hydroxybutyryl-CoA epimerase: KW076_03685.
(9) 3-Oxoadipyl-CoA <=> Succinyl-CoA. Succinyl-CoA + Acetyl-CoA <=> CoA + 3-Oxoadipyl-CoA (R00829, EC 2.3.1.16). Catalysed by acetyl-CoA acyltransferase: KW076_04295.

Reaction sequence 7 (genes listed for only part of it):
(1) Acetyl-CoA <=> Pyruvate. Reaction R01196 or R10866. No gene is listed for this step.
(2) Pyruvate <=> Phosphoenolpyruvate. Reaction R00199 or R00206. No gene is listed for this step.
(3) Phosphoenolpyruvate <=> Oxaloacetate. Reaction R00345. No gene is listed for this step.
  Alternative to steps 2-3: Pyruvate <=> Oxaloacetate. ATP + Pyruvate + HCO3- <=> ADP + Orthophosphate + Oxaloacetate (R00344, EC 6.4.1.1). Catalysed by pyruvate carboxylase: KW076_07105.
(4) Oxaloacetate <=> (S)-Malate. Reaction R00342 (KW076_01495), as in step 8 of reaction sequence 1.
(5) (S)-Malate <=> Fumarate. Reaction R01082 (KW076_11820), as in step 7 of reaction sequence 1.
(6) Fumarate <=> Succinate. Reaction R02164 (sdhA, KW076_11995, sdhC, KW076_11985), as in step 6 of reaction sequence 1.
(7) Succinate <=> Succinyl-CoA. ATP + Succinate + CoA <=> ADP + Orthophosphate + Succinyl-CoA (R00405, EC 6.2.1.5). Catalysed by succinyl-CoA synthetase alpha subunit: sucD (KW076_12270); succinyl-CoA synthetase beta subunit: sucC (KW076_12275).
(8) Succinyl-CoA <=> 2-Oxoglutarate. Reaction R01197. No gene is listed for this step.
(9) 2-Oxoglutarate <=> Isocitrate. Isocitrate + NADP+ <=> 2-Oxoglutarate + CO2 + NADPH + H+ (R00267, EC 1.1.1.42). Catalysed by isocitrate dehydrogenase: KW076_12135.
(10) Isocitrate <=> cis-Aconitate. Isocitrate <=> cis-Aconitate + H2O (R01900, EC 4.2.1.3). Catalysed by aconitate hydratase A / 2-methylisocitrate dehydratase: acnA.
(11) cis-Aconitate <=> Citrate. Citrate <=> cis-Aconitate + H2O (R01325, EC 4.2.1.3). Catalysed by aconitate hydratase A / 2-methylisocitrate dehydratase: acnA.
(12) Citrate <=> (3S)-Citryl-CoA. Reaction R01322. No gene is listed for this step.
(13) (3S)-Citryl-CoA <=> Oxaloacetate + Acetyl-CoA. Reaction R00354. No gene is listed for this step.

Reaction sequence 8 (genes listed for only part of it):
(1) Sulfate <=> Adenylyl sulfate. ATP + Sulfate <=> Diphosphate + Adenylyl sulfate (R00529, EC 2.7.7.4). Catalysed by sulfate adenylyltransferase subunit 1: KW076_09275; sulfate adenylyltransferase subunit 2: cysD (KW076_09280).
(2) Adenylyl sulfate <=> 3'-Phosphoadenylyl sulfate. Reaction R00509. No gene is listed for this step.
(3) 3'-Phosphoadenylyl sulfate <=> Sulfite. Thioredoxin + 3'-Phosphoadenylyl sulfate <=> Thioredoxin disulfide + Sulfite + Adenosine 3',5'-bisphosphate (R02021, EC 1.8.4.8). Catalysed by phosphoadenosine phosphosulfate reductase: KW076_09285.
(4) Sulfite <=> Hydrogen sulfide. Hydrogen sulfide + 6 Oxidized ferredoxin + 3 H2O <=> Sulfite + 6 Reduced ferredoxin + 6 H+ (R00859, EC 1.8.7.1). Catalysed by sulfite reductase (ferredoxin): KW076_09290.

Further reactions:
  Acetyl-CoA <=> Malonyl-CoA. ATP + Acetyl-CoA + HCO3- <=> ADP + Orthophosphate + Malonyl-CoA (R00742, EC 6.4.1.2). Catalysed by acetyl-CoA/propionyl-CoA/long-chain acyl-CoA carboxylase, biotin carboxylase, biotin carboxyl carrier protein: KW076_04435, KW076_11455.
  3-Hydroxypropionyl-CoA <=> Propenoyl-CoA. 3-Hydroxypropionyl-CoA <=> Propenoyl-CoA + H2O (R03045, EC 4.2.1.17). Catalysed by enoyl-CoA hydratase: KW076_00470; 3-hydroxyacyl-CoA dehydrogenase / enoyl-CoA hydratase / 3-hydroxybutyryl-CoA epimerase: KW076_03685.
  Propanoyl-CoA <=> (S)-Methylmalonyl-CoA. ATP + Propanoyl-CoA + HCO3- <=> ADP + Orthophosphate + (S)-Methylmalonyl-CoA (R01859, EC 6.4.1.3). Catalysed by acetyl-CoA/propionyl-CoA/long-chain acyl-CoA carboxylase, biotin carboxylase, biotin carboxyl carrier protein: KW076_04435, KW076_11455; propionyl-CoA/long-chain acyl-CoA carboxylase carboxyl transferase subunit: KW076_11435.
  Crotonoyl-CoA <=> (S)-3-Hydroxybutanoyl-CoA. (S)-3-Hydroxybutanoyl-CoA <=> Crotonoyl-CoA + H2O (R03026, EC 4.2.1.17). Catalysed by enoyl-CoA hydratase: KW076_00470; 3-hydroxyacyl-CoA dehydrogenase / enoyl-CoA hydratase / 3-hydroxybutyryl-CoA epimerase: KW076_03685.
  (S)-3-Hydroxybutanoyl-CoA <=> Acetoacetyl-CoA. (S)-3-Hydroxybutanoyl-CoA + NAD+ <=> Acetoacetyl-CoA + NADH + H+ (R01975, EC 1.1.1.35). Catalysed by 3-hydroxyacyl-CoA dehydrogenase / enoyl-CoA hydratase / 3-hydroxybutyryl-CoA epimerase: KW076_03685.
  Acetoacetyl-CoA <=> Acetyl-CoA. 2 Acetyl-CoA <=> CoA + Acetoacetyl-CoA (R00238, EC 2.3.1.16, 2.3.1.9). Catalysed by acetyl-CoA C-acetyltransferase: KW076_03650, KW076_03680, KW076_04295, KW076_08175, KW076_10485.
  Oxaloacetate + Acetyl-CoA <=> Citrate. Citrate + CoA <=> Acetyl-CoA + H2O + Oxaloacetate (R00351, EC 2.3.3.1, 2.3.3.5). Catalysed by citrate synthase: KW076_06325; 2-methylcitrate synthase: KW076_06995.
  Isocitrate <=> Oxalosuccinate. Isocitrate + NADP+ <=> Oxalosuccinate + NADPH + H+ (R01899, EC 1.1.1.42). Catalysed by isocitrate dehydrogenase: KW076_12135.
  Oxalosuccinate <=> 2-Oxoglutarate. Oxalosuccinate <=> 2-Oxoglutarate + CO2 (R00268, EC 1.1.1.42). Catalysed by isocitrate dehydrogenase: KW076_12135.
  2-Oxoglutarate <=> L-Glutamate. L-Glutamate + NADP+ + H2O <=> 2-Oxoglutarate + Ammonia + NADPH + H+ (R00248, EC 1.4.1.13, 1.4.1.3, 1.4.1.4). Catalysed by glutamate dehydrogenase (NAD(P)+): KW076_02325; glutamate dehydrogenase (NADP+): gdhA (KW076_12195); glutamate synthase (NADPH) large chain: gltB (KW076_08525); glutamate synthase (NADPH) small chain: KW076_08520.
  5-Aminopentanoate <=> 5-Oxopentanoate. 5-Aminopentanoate + 2-Oxoglutarate <=> 5-Oxopentanoate + L-Glutamate (R02274, EC 2.6.1.48). Catalysed by 4-aminobutyrate aminotransferase / (S)-3-amino-2-methylpropionate transaminase / 5-aminovalerate transaminase: gabT (KW076_08845).
  5-Oxopentanoate <=> Glutarate. 5-Oxopentanoate + NAD+ + H2O <=> Glutarate + NADH + H+ (R02401, EC 1.2.1.20). Catalysed by succinate-semialdehyde dehydrogenase / glutarate-semialdehyde dehydrogenase: KW076_10345, KW076_11725.
  Glutaryl-CoA <=> Crotonoyl-CoA. Glutaryl-CoA + Electron-transferring flavoprotein <=> Crotonoyl-CoA + Reduced electron-transferring flavoprotein + CO2 (R02488, EC 1.3.8.6). Catalysed by glutaryl-CoA dehydrogenase: KW076_00335, KW076_00440, KW076_03695, KW076_04285.
  Glycine <=> L-Serine. 5,10-Methylenetetrahydrofolate + Glycine + H2O <=> Tetrahydrofolate + L-Serine (R00945, EC 2.1.2.1). Catalysed by glycine hydroxymethyltransferase: KW076_12065.
  Hydroxypyruvate <=> D-Glycerate. D-Glycerate + NAD+ <=> Hydroxypyruvate + NADH + H+ (R01388, EC 1.1.1.26). Catalysed by glyoxylate reductase: KW076_01205.
  D-Glycerate <=> 2-Phospho-D-glycerate. D-Glycerate + ATP <=> 2-Phospho-D-glycerate + ADP (R08572, EC 2.7.1.165). Catalysed by glycerate 2-kinase: KW076_05940.
  2-Phospho-D-glycerate <=> Phosphoenolpyruvate. 2-Phospho-D-glycerate <=> Phosphoenolpyruvate + H2O (R00658, EC 4.2.1.11). Catalysed by enolase 1/2/3: eno (KW076_03430), eno (KW076_11920).
  trans-Cinnamate <=> cis-3-(3-Carboxyethenyl)-3,5-cyclohexadiene-1,2-diol. trans-Cinnamate + Oxygen + NADH + H+ <=> cis-3-(3-Carboxyethenyl)-3,5-cyclohexadiene-1,2-diol + NAD+ (R06783, EC 1.14.12.19). Catalysed by 3-phenylpropionate/trans-cinnamate dioxygenase ferredoxin reductase component: KW076_03600, KW076_04005; 3-phenylpropionate/trans-cinnamate dioxygenase ferredoxin component: KW076_04000.
  Acetate <=> Acetyl-CoA. ATP + Acetate + CoA <=> AMP + Diphosphate + Acetyl-CoA (R00235, EC 6.2.1.1). Catalysed by acetyl-CoA synthetase: KW076_00445, acs (KW076_00730), acs (KW076_04905), KW076_12385.
  Formate + Tetrahydrofolate <=> 10-Formyltetrahydrofolate. Tetrahydrofolate + Formate + ATP <=> ADP + Orthophosphate + 10-Formyltetrahydrofolate (R00943, EC 6.3.4.3). Catalysed by formate--tetrahydrofolate ligase: KW076_01955.
  10-Formyltetrahydrofolate <=> 5,10-Methenyltetrahydrofolate. 5,10-Methenyltetrahydrofolate + H2O <=> 10-Formyltetrahydrofolate + H+ (R01655, EC 3.5.4.9). Catalysed by methylenetetrahydrofolate dehydrogenase (NADP+) / methenyltetrahydrofolate cyclohydrolase: KW076_12060.
  5,10-Methenyltetrahydrofolate <=> 5,10-Methylenetetrahydrofolate. 5,10-Methylenetetrahydrofolate + NADP+ <=> 5,10-Methenyltetrahydrofolate + NADPH (R01220, EC 1.5.1.5). Catalysed by methylenetetrahydrofolate dehydrogenase (NADP+) / methenyltetrahydrofolate cyclohydrolase: KW076_12060.
  (2R)-3-Sulfolactate <=> 3-Sulfopyruvate. (2R)-3-Sulfolactate + NAD+ <=> 3-Sulfopyruvate + NADH + H+ (R07136, EC 1.1.1.37). Catalysed by malate dehydrogenase: KW076_01495.
  L-Aspartate <=> 4-Phospho-L-aspartate. ATP + L-Aspartate <=> ADP + 4-Phospho-L-aspartate (R00480, EC 2.7.2.4). Catalysed by aspartate kinase: KW076_00590.
  4-Phospho-L-aspartate <=> L-Aspartate 4-semialdehyde. L-Aspartate 4-semialdehyde + Orthophosphate + NADP+ <=> 4-Phospho-L-aspartate + NADPH + H+ (R02291, EC 1.2.1.11). Catalysed by aspartate-semialdehyde dehydrogenase: asd (KW076_05275).
  2-Hydroxy-5-carboxymethylmuconate semialdehyde <=> 5-Carboxymethyl-2-hydroxymuconate. 2-Hydroxy-5-carboxymethylmuconate semialdehyde + NAD+ + H2O <=> 5-Carboxymethyl-2-hydroxymuconate + NADH + H+ (R04418, EC 1.2.1.60). Catalysed by 5-carboxymethyl-2-hydroxymuconic-semialdehyde dehydrogenase: hpaE (KW076_04045).
  3-Oxopropanoate <=> Acetyl-CoA. 3-Oxopropanoate + CoA + NAD+ <=> Acetyl-CoA + CO2 + NADH + H+ (R00705, EC 1.2.1.18, 1.2.1.27). Catalysed by malonate-semialdehyde dehydrogenase (acetylating) / methylmalonate-semialdehyde dehydrogenase: KW076_00460.
  3-Oxopropanoate <=> Acetyl-CoA. 3-Oxopropanoate + CoA + NADP+ <=> Acetyl-CoA + CO2 + NADPH + H+ (R00706, EC 1.2.1.18). Catalysed by malonate-semialdehyde dehydrogenase (acetylating) / methylmalonate-semialdehyde dehydrogenase: KW076_00460.
  D-Fructose 6-phosphate <=> D-Fructose 1,6-bisphosphate. ATP + D-Fructose 6-phosphate <=> ADP + D-Fructose 1,6-bisphosphate (R00756, EC 2.7.1.11). Catalysed by ATP-dependent phosphofructokinase / diphosphate-dependent phosphofructokinase: KW076_05350.
  2-Oxo-2,3-dihydrofuran-5-acetate <=> 3-Oxoadipate. 2-Oxo-2,3-dihydrofuran-5-acetate + H2O <=> 3-Oxoadipate (R02991, EC 3.1.1.24). Catalysed by 3-oxoadipate enol-lactonase / 4-carboxymuconolactone decarboxylase: KW076_03920.
  Acetaldehyde <=> Acetate. Acetaldehyde + NAD+ + H2O <=> Acetate + NADH + H+ (R00710, EC 1.2.1.3). Catalysed by aldehyde dehydrogenase (NAD+): KW076_01415.
  Acetaldehyde <=> Acetate. Acetaldehyde + NADP+ + H2O <=> Acetate + NADPH + H+ (R00711, EC 1.2.1.-). Catalysed by aldehyde dehydrogenase: KW076_02865.
  Glycolate <=> Glyoxylate. Glycolate + Oxygen <=> Glyoxylate + Hydrogen peroxide (R00475, EC 1.1.3.15). Catalysed by glycolate dehydrogenase FAD-linked subunit: KW076_02465.
  Glycolate <=> Glyoxylate. Glycolate + Acceptor <=> Glyoxylate + Reduced acceptor (R00476, EC 1.1.99.14). Catalysed by glycolate dehydrogenase FAD-linked subunit: KW076_02465.
  Glycolate <=> Glyoxylate. Glycolate + NAD+ <=> Glyoxylate + NADH + H+ (R00717, EC 1.1.1.26). Catalysed by glyoxylate reductase: KW076_01205.
  Succinate <=> Succinyl-CoA. Succinyl-CoA + Acetate <=> Acetyl-CoA + Succinate (R10343, EC 2.8.3.18). Catalysed by succinyl-CoA:acetate CoA-transferase: KW076_06050.
  (S)-Malate <=> Glyoxylate. (S)-Malate + CoA <=> Acetyl-CoA + H2O + Glyoxylate (R00472, EC 2.3.3.9). Catalysed by malate synthase: aceB (KW076_04130).
  Pyruvate <=> Phosphoenolpyruvate. ATP + Pyruvate <=> ADP + Phosphoenolpyruvate (R00200, EC 2.7.1.40). Catalysed by pyruvate kinase: KW076_06410, pyk (KW076_08515).
  Pyruvate <=> Acetyl-CoA. Pyruvate + CoA + NAD+ <=> Acetyl-CoA + CO2 + NADH + H+ (R00209, EC 1.2.1.104). Catalysed by pyruvate dehydrogenase E1 component: aceE (KW076_09635); dihydrolipoyl dehydrogenase: lpdA (KW076_07355); pyruvate dehydrogenase E2 component (dihydrolipoyllysine-residue acetyltransferase): sucB (KW076_07350).
  Pyruvate + Succinate semialdehyde <=> 2,4-Dihydroxyhept-2-enedioate. Succinate semialdehyde + Pyruvate <=> 2,4-Dihydroxyhept-2-enedioate (R01647, EC 4.1.2.52). Catalysed by 4-hydroxy-2-oxoheptanedioate aldolase: KW076_04020.

This pathway is Microbial metabolism in diverse environments - Micrococcus porci.
KEGG pathway mpor01120
Class: Pathway map
